Nicotinate and nicotinamide metabolism - Rhizobium etli bv. mimosae IE4771
KEGG pathway rei00760
Organism: Rhizobium etli bv. mimosae IE4771 (Prokaryotes > Bacteria > Alphaproteobacteria > Rhizobium)
Projected from a reference pathway through KEGG orthologs, so not all of it need apply to this organism.
Class: Metabolism > Metabolism of cofactors and vitamins

NAD biosynthesis, aspartate => quinolinate => NAD (module M00115, complete in this genome)
(1) L-Aspartate => Iminoaspartate. L-Aspartate + Oxygen <=> Iminoaspartate + Hydrogen peroxide (R00481, EC 1.4.3.16). Catalysed by L-aspartate oxidase: nadB (IE4771_PC00412).
(2) Iminoaspartate => Quinolinate. Quinolinate + 2 H2O + Orthophosphate <=> Iminoaspartate + Glycerone phosphate (R04292, EC 2.5.1.72). Catalysed by quinolinate synthase: nadA (IE4771_PC00413).
(3) Quinolinate => Nicotinate D-ribonucleotide. Nicotinate D-ribonucleotide + Diphosphate + CO2 <=> Quinolinate + 5-Phospho-alpha-D-ribose 1-diphosphate (R03348, EC 2.4.2.19). Catalysed by nicotinate-nucleotide pyrophosphorylase (carboxylating): nadC (IE4771_PC00411).
(4) Nicotinate D-ribonucleotide <=> Deamino-NAD+. ATP + Nicotinate D-ribonucleotide <=> Diphosphate + Deamino-NAD+ (R03005, EC 2.7.7.18). Catalysed by nicotinate-nucleotide adenylyltransferase: nadD (IE4771_CH04406).
(5) Deamino-NAD+ => NAD+. ATP + Deamino-NAD+ + Ammonia <=> AMP + Diphosphate + NAD+ (R00189, EC 6.3.1.5). Catalysed by NAD+ synthase: nadE-1 (IE4771_CH01268), nadE-2 (IE4771_CH02496).

Further reactions
  Maleic acid <=> Fumarate (R01087, EC 5.2.1.1). Catalysed by maleate isomerase: eutA (IE4771_PD00203).
  Succinate semialdehyde => Succinate. Succinate semialdehyde + NAD+ + H2O <=> Succinate + NADH + H+ (R00713, EC 1.2.1.16). Catalysed by succinate-semialdehyde dehydrogenase / glutarate-semialdehyde dehydrogenase: IE4771_PD00352, IE4771_PD00567, IE4771_PA00066, gabD-2 (IE4771_PB00270), IE4771_PD00372, IE4771_PD00607, IE4771_CH02246, IE4771_PA00130, IE4771_PB00037, IE4771_PE00034, IE4771_CH00979, gabD-1 (IE4771_CH00106).
  Succinate semialdehyde => Succinate. Succinate semialdehyde + NADP+ + H2O <=> Succinate + NADPH + H+ (R00714, EC 1.2.1.16, 1.2.1.79). Catalysed by succinate-semialdehyde dehydrogenase / glutarate-semialdehyde dehydrogenase: IE4771_PD00352, IE4771_PD00567, IE4771_PA00066, gabD-2, IE4771_PD00372, IE4771_PD00607, IE4771_CH02246, IE4771_PA00130, IE4771_PB00037, IE4771_PE00034, IE4771_CH00979, gabD-1.
  Nicotinate D-ribonucleotide <=> Nicotinate. Nicotinate D-ribonucleotide + Diphosphate + ADP + Orthophosphate <=> Nicotinate + 5-Phospho-alpha-D-ribose 1-diphosphate + ATP + H2O + H+ (R01724, EC 6.3.4.21). Catalysed by nicotinate phosphoribosyltransferase: pncB (IE4771_CH00203).
  Nicotinate D-ribonucleotide => Nicotinate D-ribonucleoside. Nicotinate D-ribonucleotide + H2O <=> Nicotinate D-ribonucleoside + Orthophosphate (R03346, EC 3.1.3.5). Catalysed by 5'/3'-nucleotidase: surE (IE4771_CH01911); 5'-nucleotidase / UDP-sugar diphosphatase: IE4771_CH03869.
  Nicotinate D-ribonucleoside <=> Nicotinate. Nicotinate D-ribonucleoside + Orthophosphate <=> Nicotinate + alpha-D-Ribose 1-phosphate + H+ (R02295, EC 2.4.2.1). Catalysed by purine-nucleoside phosphorylase: deoD (IE4771_CH00216).
  Deamino-NAD+ => Nicotinate D-ribonucleotide. Deamino-NAD+ + H2O <=> AMP + Nicotinate D-ribonucleotide (R03004, EC 3.6.1.22, 3.6.1.9). Catalysed by NAD+ diphosphatase: IE4771_CH00145; nucleoside triphosphate diphosphatase: mazG (IE4771_CH02112).
  Nicotinamide => Nicotinate. Nicotinamide + H2O <=> Nicotinate + Ammonia (R01268, EC 3.5.1.19). Catalysed by nicotinamidase/pyrazinamidase: pncA (IE4771_CH03080).
  NAD+ => Nicotinamide D-ribonucleotide. NAD+ + H2O <=> AMP + Nicotinamide D-ribonucleotide (R00103, EC 3.6.1.22, 3.6.1.9). Catalysed by NAD+ diphosphatase: IE4771_CH00145; nucleoside triphosphate diphosphatase: mazG.
  Nicotinamide D-ribonucleotide <=> NAD+. ATP + Nicotinamide D-ribonucleotide <=> Diphosphate + NAD+ (R00137, EC 2.7.7.18). Catalysed by nicotinate-nucleotide adenylyltransferase: nadD.
  NAD+ => NADP+. ATP + NAD+ <=> ADP + NADP+ (R00104, EC 2.7.1.23). Catalysed by NAD+ kinase: ppnK (IE4771_CH01709).
  NAD+ <=> NADP+. NADPH + NAD+ <=> NADP+ + NADH (R00112, EC 1.6.1.1). Catalysed by NAD(P) transhydrogenase: sthA (IE4771_CH01932).
  NAD+ <=> NADP+. NADPH + NAD+ + H+ <=> NADP+ + NADH + H+ (R13176, EC 7.1.1.1). Catalysed by proton-translocating NAD(P)+ transhydrogenase subunit alpha: pntAB (IE4771_CH03932), pntAA (IE4771_CH03933); proton-translocating NAD(P)+ transhydrogenase subunit beta: pntB (IE4771_CH03931).
  Nicotinamide D-ribonucleotide => Nicotinate D-ribonucleotide. Nicotinamide D-ribonucleotide + H2O <=> Nicotinate D-ribonucleotide + Ammonia (R02322, EC 3.5.1.42). Catalysed by nicotinamide-nucleotide amidase: IE4771_CH02078.
  Nicotinamide D-ribonucleotide => Nicotinamide-beta-riboside. Nicotinamide D-ribonucleotide + H2O <=> Nicotinamide-beta-riboside + Orthophosphate (R02323, EC 3.1.3.5). Catalysed by 5'/3'-nucleotidase: surE; 5'-nucleotidase / UDP-sugar diphosphatase: IE4771_CH03869.
  Nicotinamide-beta-riboside <=> Nicotinamide. Nicotinamide-beta-riboside + Orthophosphate <=> Nicotinamide + alpha-D-Ribose 1-phosphate (R02294, EC 2.4.2.1). Catalysed by purine-nucleoside phosphorylase: deoD.

Modules complete in this genome
  NAD biosynthesis, aspartate => quinolinate => NAD (M00115)
